# Ketogluconate Metabolism (SMP0466145)

Organism: Escherichia sp. 4_1_40B
Category: Metabolite Pathway / Metabolic
Propagated by homology from SMP0002017

## Summary
The ketogluconate metabolism starts with the degradation of 2,5-didehydro-D-gluconate either through a NADPH dependent 2,5-diketo-D-gluconate reductase resulting in the release of a NADP and 5-dehydro-D-gluconate or through a NADPH dependent 2,5-diketo-D-gluconate reductase protein complex resulting in the release of a NADP and a 2-keto-L-gulonate. The 2-keto-L-gulonate interacts with a NADPH 2-keto-L-gulonate reductase resulting in a NADP and a L-idonate. The L-idonate interacts with a NADP L-idonate 5-dehydrogenase resulting in the release of hydrogen ion, a NADPH and a 5-dehydro-D-gluconate. The 5-dehydro-D-gluconate interacts with a NADPH driven 5-keto-D-gluconate 5-reductase resulting in the release of a NADP and a D-gluconate. The other way to produce D-gluconate is by having 2,5-Didehydro-D-gluconate interacting with a NADPH and hydrogen ion resulting in the release of a NADP and a 2-keto-D-gluconate which then interact with NADPH a 2-keto-D-gluconate reductase resulting in a NADP and a D-gluconate The D-gluconate is phosphorylated by an ATP driven D-gluconate kinase resulting in a ADP, a hydrogen ion and a D-gluconate 6-phosphate. This compound can either join the Entner-Doudoroff pathway or be metabolized by a NADP dependent 6-phosphogluconate dehydrogenase resulting in a NADPH, a carbon dioxide and a D-ribulose 5-phosphate. The Entner-doudoroff pathway is dehydrated by a phosphogluconate dehydratase resulting in a water molecule and a 2-dehydro-3-deoxy-D-gluconate 6-phosphate. This compound then interacts with a 2-keto-3-deoxygluconate 6-phosphate aldolase resulting in a D-glyceraldehyde 3-phosphate and a pyruvic acid. The d-glyceraldehyde 3-phosphate is incorporated into a glycolysis while the pyruvic acid is decarboxylated into acetyl CoA